Reactions with no subsystem in Limosilactobacillus frumenti (part 2 of 3)
Subsystem of Limosilactobacillus_frumenti_MAG_01__testmultiplegenomes.RAST.fbamodel (TheMEMOLab/SalmonMicrobialGenomeAtlas_SMGA), a genome-scale metabolic model of Limosilactobacillus frumenti. It holds 219 reactions and 166 genes.

71. Lysophospholipase L1 (2-acylglycerophosphoglycerol, n-C12:0) (periplasm) (rxn08810_c0), EC 3.1.1.5
   H2O + 1-Acyl-sn-glycero-3-phosphoglycerol dodecanoyl <=> H+ + ddca + Glycerophosphoglycerol  (cytosol_0)
   Genes: (Limosilactobacillus_frumenti_MAG_01__testmultiplegenomes.RAST.CDS.634 or Limosilactobacillus_frumenti_MAG_01__testmultiplegenomes.RAST.CDS.1256) or Limosilactobacillus_frumenti_MAG_01__testmultiplegenomes.RAST.CDS.538

72. Lysophospholipase L1 (2-acylglycerophosphoglycerol, n-C18:0) (periplasm) (rxn08815_c0), EC 3.1.1.5
   H2O + 1-Acyl-sn-glycero-3-phosphoglycerol octadecanoyl <=> H+ + ocdca + Glycerophosphoglycerol  (cytosol_0)
   Genes: (Limosilactobacillus_frumenti_MAG_01__testmultiplegenomes.RAST.CDS.634 or Limosilactobacillus_frumenti_MAG_01__testmultiplegenomes.RAST.CDS.1256) or Limosilactobacillus_frumenti_MAG_01__testmultiplegenomes.RAST.CDS.538

73. Lysophospholipase L2 (2-acylglycerophosphoglycerol, n-C18:0) (rxn08850_c0), EC 3.1.1.5
   H2O + 2-Acyl-sn-glycero-3-phosphoglycerol octadecanoyl <=> H+ + ocdca + Glycerophosphoglycerol  (cytosol_0)
   Genes: (Limosilactobacillus_frumenti_MAG_01__testmultiplegenomes.RAST.CDS.634 or Limosilactobacillus_frumenti_MAG_01__testmultiplegenomes.RAST.CDS.1256) or Limosilactobacillus_frumenti_MAG_01__testmultiplegenomes.RAST.CDS.538

74. Lysophospholipase L1 (2-acylglycerophosphoglycerol, n-C14:1) (periplasm) (rxn08812_c0), EC 3.1.1.5
   H2O + 1-Acyl-sn-glycero-3-phosphoglycerol tetradec-7-enoyl <=> H+ + Glycerophosphoglycerol + tetradecenoate  (cytosol_0)
   Genes: (Limosilactobacillus_frumenti_MAG_01__testmultiplegenomes.RAST.CDS.1256 or Limosilactobacillus_frumenti_MAG_01__testmultiplegenomes.RAST.CDS.634) or Limosilactobacillus_frumenti_MAG_01__testmultiplegenomes.RAST.CDS.538

75. Lysophospholipase L2 (2-acylglycerophosphoglycerol, n-C14:0) (rxn08846_c0), EC 3.1.1.5
   H2O + 2-Acyl-sn-glycero-3-phosphoglycerol tetradecanoyl <=> H+ + Glycerophosphoglycerol + Myristic acid  (cytosol_0)
   Genes: (Limosilactobacillus_frumenti_MAG_01__testmultiplegenomes.RAST.CDS.1256 or Limosilactobacillus_frumenti_MAG_01__testmultiplegenomes.RAST.CDS.634) or Limosilactobacillus_frumenti_MAG_01__testmultiplegenomes.RAST.CDS.538

76. Lysophospholipase L2 (2-acylglycerophosphoglycerol, n-C18:1) (rxn08851_c0), EC 3.1.1.5
   H2O + 2-Acyl-sn-glycero-3-phosphoglycerol octadec-11-enoyl <=> H+ + Glycerophosphoglycerol + octadecenoate  (cytosol_0)
   Genes: (Limosilactobacillus_frumenti_MAG_01__testmultiplegenomes.RAST.CDS.634 or Limosilactobacillus_frumenti_MAG_01__testmultiplegenomes.RAST.CDS.1256) or Limosilactobacillus_frumenti_MAG_01__testmultiplegenomes.RAST.CDS.538

77. Lysophospholipase L1 (2-acylglycerophosphoglycerol, n-C14:0) (periplasm) (rxn08811_c0), EC 3.1.1.5
   H2O + 1-Acyl-sn-glycero-3-phosphoglycerol tetradecanoyl <=> H+ + Glycerophosphoglycerol + Myristic acid  (cytosol_0)
   Genes: (Limosilactobacillus_frumenti_MAG_01__testmultiplegenomes.RAST.CDS.634 or Limosilactobacillus_frumenti_MAG_01__testmultiplegenomes.RAST.CDS.1256) or Limosilactobacillus_frumenti_MAG_01__testmultiplegenomes.RAST.CDS.538

78. Lysophospholipase L1 (2-acylglycerophosphoglycerol, n-C18:1) (periplasm) (rxn08816_c0), EC 3.1.1.5
   H2O + 1-Acyl-sn-glycero-3-phosphoglycerol octadec-11-enoyl <=> H+ + Glycerophosphoglycerol + octadecenoate  (cytosol_0)
   Genes: (Limosilactobacillus_frumenti_MAG_01__testmultiplegenomes.RAST.CDS.634 or Limosilactobacillus_frumenti_MAG_01__testmultiplegenomes.RAST.CDS.1256) or Limosilactobacillus_frumenti_MAG_01__testmultiplegenomes.RAST.CDS.538

79. Lysophospholipase L2 (2-acylglycerophosphoglycerol, n-C16:1) (rxn08849_c0), EC 3.1.1.5
   H2O + 2-Acyl-sn-glycero-3-phosphoglycerol hexadec-9-enoyl <=> H+ + Glycerophosphoglycerol + hexadecenoate  (cytosol_0)
   Genes: (Limosilactobacillus_frumenti_MAG_01__testmultiplegenomes.RAST.CDS.1256 or Limosilactobacillus_frumenti_MAG_01__testmultiplegenomes.RAST.CDS.634) or Limosilactobacillus_frumenti_MAG_01__testmultiplegenomes.RAST.CDS.538

80. DNA replication (rxn13783_c0)
   => DNA replication  (cytosol_0)
   Genes: (Limosilactobacillus_frumenti_MAG_01__testmultiplegenomes.RAST.CDS.283 or Limosilactobacillus_frumenti_MAG_01__testmultiplegenomes.RAST.CDS.375) or (Limosilactobacillus_frumenti_MAG_01__testmultiplegenomes.RAST.CDS.199 and (Limosilactobacillus_frumenti_MAG_01__testmultiplegenomes.RAST.CDS.637 or Limosilactobacillus_frumenti_MAG_01__testmultiplegenomes.RAST.CDS.636) and Limosilactobacillus_frumenti_MAG_01__testmultiplegenomes.RAST.CDS.150 and Limosilactobacillus_frumenti_MAG_01__testmultiplegenomes.RAST.CDS.19 and Limosilactobacillus_frumenti_MAG_01__testmultiplegenomes.RAST.CDS.824 and Limosilactobacillus_frumenti_MAG_01__testmultiplegenomes.RAST.CDS.818 and (Limosilactobacillus_frumenti_MAG_01__testmultiplegenomes.RAST.CDS.278 or Limosilactobacillus_frumenti_MAG_01__testmultiplegenomes.RAST.CDS.126) and Limosilactobacillus_frumenti_MAG_01__testmultiplegenomes.RAST.CDS.572 and Limosilactobacillus_frumenti_MAG_01__testmultiplegenomes.RAST.CDS.568 and Limosilactobacillus_frumenti_MAG_01__testmultiplegenomes.RAST.CDS.899 and Limosilactobacillus_frumenti_MAG_01__testmultiplegenomes.RAST.CDS.567 and (Limosilactobacillus_frumenti_MAG_01__testmultiplegenomes.RAST.CDS.1536 or Limosilactobacillus_frumenti_MAG_01__testmultiplegenomes.RAST.CDS.145) and Limosilactobacillus_frumenti_MAG_01__testmultiplegenomes.RAST.CDS.151 and Limosilactobacillus_frumenti_MAG_01__testmultiplegenomes.RAST.CDS.228 and Limosilactobacillus_frumenti_MAG_01__testmultiplegenomes.RAST.CDS.249 and Limosilactobacillus_frumenti_MAG_01__testmultiplegenomes.RAST.CDS.639) or Limosilactobacillus_frumenti_MAG_01__testmultiplegenomes.RAST.CDS.967

81. aminopeptidase (rxn12637_c0), EC 3.4.13.18
   H2O + gly-asp-L <=> Glycine + L-Aspartate  (cytosol_0)
   Genes: Limosilactobacillus_frumenti_MAG_01__testmultiplegenomes.RAST.CDS.4 or Limosilactobacillus_frumenti_MAG_01__testmultiplegenomes.RAST.CDS.70

82. Gly-Phe aminopeptidase (rxn12846_c0), EC 3.4.11.2
   H2O + Gly-Phe <=> Glycine + L-Phenylalanine  (cytosol_0)
   Genes: Limosilactobacillus_frumenti_MAG_01__testmultiplegenomes.RAST.CDS.4 or Limosilactobacillus_frumenti_MAG_01__testmultiplegenomes.RAST.CDS.70

83. aminopeptidase (rxn12641_c0), EC 3.4.13.18
   H2O + L-alanylglycine <=> Glycine + L-Alanine  (cytosol_0)
   Genes: Limosilactobacillus_frumenti_MAG_01__testmultiplegenomes.RAST.CDS.4 or Limosilactobacillus_frumenti_MAG_01__testmultiplegenomes.RAST.CDS.70

84. Gly-Try aminopeptidase (rxn12847_c0), EC 3.4.11.2
   H2O + Gly-Tyr <=> Glycine + L-Tyrosine  (cytosol_0)
   Genes: Limosilactobacillus_frumenti_MAG_01__testmultiplegenomes.RAST.CDS.4 or Limosilactobacillus_frumenti_MAG_01__testmultiplegenomes.RAST.CDS.70

85. aminopeptidase (rxn12646_c0), EC 3.4.13.18
   H2O + Gly-Gln <=> Glycine + L-Glutamine  (cytosol_0)
   Genes: Limosilactobacillus_frumenti_MAG_01__testmultiplegenomes.RAST.CDS.4 or Limosilactobacillus_frumenti_MAG_01__testmultiplegenomes.RAST.CDS.70

86. Gly-Cys aminopeptidase (rxn12844_c0), EC 3.4.11.2
   H2O + Gly-Cys <=> Glycine + L-Cysteine  (cytosol_0)
   Genes: Limosilactobacillus_frumenti_MAG_01__testmultiplegenomes.RAST.CDS.4 or Limosilactobacillus_frumenti_MAG_01__testmultiplegenomes.RAST.CDS.70

87. methionyl aminopeptidase (rxn12634_c0)
   H2O + gly-glu-L <=> L-Glutamate + Glycine  (cytosol_0)
   Genes: Limosilactobacillus_frumenti_MAG_01__testmultiplegenomes.RAST.CDS.4 or Limosilactobacillus_frumenti_MAG_01__testmultiplegenomes.RAST.CDS.70

88. 10-Formyltetrahydrofolate:L-glutamate ligase (ADP-forming) (rxn01210_c0), EC 6.3.2.12, 6.3.2.17
   ATP + L-Glutamate + 10-Formyltetrahydrofolate => ADP + Phosphate + H+ + 10-Formyl-THF-L-glutamate  (cytosol_0)
   Genes: (Limosilactobacillus_frumenti_MAG_01__testmultiplegenomes.RAST.CDS.139 or Limosilactobacillus_frumenti_MAG_01__testmultiplegenomes.RAST.CDS.1371) and (Limosilactobacillus_frumenti_MAG_01__testmultiplegenomes.RAST.CDS.1371 or Limosilactobacillus_frumenti_MAG_01__testmultiplegenomes.RAST.CDS.139)

89. methionyl aminopeptidase (rxn12640_c0)
   H2O + ala-L-glu-L <=> L-Glutamate + L-Alanine  (cytosol_0)
   Genes: Limosilactobacillus_frumenti_MAG_01__testmultiplegenomes.RAST.CDS.4 or Limosilactobacillus_frumenti_MAG_01__testmultiplegenomes.RAST.CDS.70

90. methionyl aminopeptidase (rxn12644_c0)
   H2O + ala-L-Thr-L <=> L-Alanine + L-Threonine  (cytosol_0)
   Genes: Limosilactobacillus_frumenti_MAG_01__testmultiplegenomes.RAST.CDS.4 or Limosilactobacillus_frumenti_MAG_01__testmultiplegenomes.RAST.CDS.70

91. aminopeptidase (rxn12639_c0), EC 3.4.13.18
   H2O + Ala-Gln <=> L-Alanine + L-Glutamine  (cytosol_0)
   Genes: Limosilactobacillus_frumenti_MAG_01__testmultiplegenomes.RAST.CDS.4 or Limosilactobacillus_frumenti_MAG_01__testmultiplegenomes.RAST.CDS.70

92. aminopeptidase (rxn12633_c0), EC 3.4.13.18
   H2O + ala-L-asp-L <=> L-Alanine + L-Aspartate  (cytosol_0)
   Genes: Limosilactobacillus_frumenti_MAG_01__testmultiplegenomes.RAST.CDS.4 or Limosilactobacillus_frumenti_MAG_01__testmultiplegenomes.RAST.CDS.70

93. aminopeptidase (rxn12642_c0), EC 3.4.13.18
   H2O + Ala-His <=> L-Alanine + L-Histidine  (cytosol_0)
   Genes: Limosilactobacillus_frumenti_MAG_01__testmultiplegenomes.RAST.CDS.4 or Limosilactobacillus_frumenti_MAG_01__testmultiplegenomes.RAST.CDS.70

94. methionyl aminopeptidase (rxn12636_c0)
   H2O + H+ + met-L-ala-L <=> L-Alanine + L-Methionine  (cytosol_0)
   Genes: Limosilactobacillus_frumenti_MAG_01__testmultiplegenomes.RAST.CDS.4 or Limosilactobacillus_frumenti_MAG_01__testmultiplegenomes.RAST.CDS.70

95. L methionine thioredoxin disulfide S oxidoreductase L methionine R S oxide forming (rxn07439_c0), EC 1.8.4.14
   H2O + L-Methionine + trdox <=> trdrd + L-Methionine (R)-S-oxide  (cytosol_0)
   Genes: Limosilactobacillus_frumenti_MAG_01__testmultiplegenomes.RAST.CDS.76

96. O3 acetyl L serine thiosulfate 2 amino 2 carboxyethyltransferase reducing L cysteine forming (rxn05733_c0), EC 2.5.1.47, 2.5.1.49
   H2S2O3 + O-Acetyl-L-serine + trdrd => Acetate + H+ + Sulfite + L-Cysteine + trdox  (cytosol_0)
   Genes: Limosilactobacillus_frumenti_MAG_01__testmultiplegenomes.RAST.CDS.878

97. aminopeptidase (rxn12635_c0), EC 3.4.13.18
   H2O + Gly-Met <=> Glycine + L-Methionine  (cytosol_0)
   Genes: Limosilactobacillus_frumenti_MAG_01__testmultiplegenomes.RAST.CDS.4 or Limosilactobacillus_frumenti_MAG_01__testmultiplegenomes.RAST.CDS.70

98. Gly-Leu aminopeptidase (rxn12845_c0), EC 3.4.11.2
   H2O + Gly-Leu <=> Glycine + L-Leucine  (cytosol_0)
   Genes: Limosilactobacillus_frumenti_MAG_01__testmultiplegenomes.RAST.CDS.4 or Limosilactobacillus_frumenti_MAG_01__testmultiplegenomes.RAST.CDS.70

99. methionyl aminopeptidase (rxn12645_c0)
   H2O + gly-asn-L <=> Glycine + L-Asparagine  (cytosol_0)
   Genes: Limosilactobacillus_frumenti_MAG_01__testmultiplegenomes.RAST.CDS.4 or Limosilactobacillus_frumenti_MAG_01__testmultiplegenomes.RAST.CDS.70

100. Lactose galactohydrolase (rxn00816_c0), EC 3.2.1.108, 3.2.1.23
   H2O + LACT <=> D-Glucose + Galactose  (cytosol_0)
   Genes: Limosilactobacillus_frumenti_MAG_01__testmultiplegenomes.RAST.CDS.398 or Limosilactobacillus_frumenti_MAG_01__testmultiplegenomes.RAST.CDS.399

101. diacylglycerol kinase (n-C14:1) (rxn08296_c0), EC 2.7.1.107
   ATP + 1,2-Diacyl-sn-glycerol ditetradec-7-enoyl => ADP + 1,2-ditetradec-7-enoyl-sn-glycerol 3-phosphate  (cytosol_0)
   Genes: Limosilactobacillus_frumenti_MAG_01__testmultiplegenomes.RAST.CDS.962

102. CDP-diacylglycerol synthetase (n-C14:1) (rxn08308_c0), EC 2.7.7.41
   CTP + 1,2-ditetradec-7-enoyl-sn-glycerol 3-phosphate => PPi + H+ + CDP-1,2-ditetradec-7-enoylglycerol  (cytosol_0)
   Genes: Limosilactobacillus_frumenti_MAG_01__testmultiplegenomes.RAST.CDS.372

103. anteisoheptadecanoyl-Diacylglycerol kinase (rxn10254_c0), EC 2.7.1.107
   ATP + 1,2-Dianteisoheptadecanoyl-sn-glycerol <=> ADP + 1,2-dianteisoheptadecanoyl-sn-glycerol 3-phosphate  (cytosol_0)
   Genes: Limosilactobacillus_frumenti_MAG_01__testmultiplegenomes.RAST.CDS.962

104. anteisoheptadecanoyl-phosphatidate cytidylyltransferase (rxn10221_c0), EC 2.7.7.41
   CTP + 1,2-dianteisoheptadecanoyl-sn-glycerol 3-phosphate => PPi + H+ + CDP-1,2-dianteisoheptadecanoylglycerol  (cytosol_0)
   Genes: Limosilactobacillus_frumenti_MAG_01__testmultiplegenomes.RAST.CDS.372

105. 6-methyl-trans-oct-2-enoyl-ACP:NAD+ oxidoreductase (A-specific) (rxn05434_c0), EC 1.3.1.0
   NADH + H+ + 6-methyl-trans-oct-2-enoyl-ACP => NAD + 6-methyl-octanoyl-ACP  (cytosol_0)
   Genes: Limosilactobacillus_frumenti_MAG_01__testmultiplegenomes.RAST.CDS.496

106. 5-methyl-3-hydroxy-hexanoyl-ACP hydro-lyase (rxn05386_c0), EC 4.2.1.0
   5-methyl-3-hydroxy-hexanoyl-ACP <=> H2O + 5-methyl-trans-hex-2-enoyl-ACP  (cytosol_0)
   Genes: Limosilactobacillus_frumenti_MAG_01__testmultiplegenomes.RAST.CDS.508 or Limosilactobacillus_frumenti_MAG_01__testmultiplegenomes.RAST.CDS.500

107. 5-methyl-trans-hex-2-enoyl-ACP:NAD+ oxidoreductase (A-specific) (rxn05439_c0), EC 1.3.1.0
   NADH + H+ + 5-methyl-trans-hex-2-enoyl-ACP => NAD + 5-methyl-hexanoyl-ACP  (cytosol_0)
   Genes: Limosilactobacillus_frumenti_MAG_01__testmultiplegenomes.RAST.CDS.496

108. 7-methyl-3-hydroxy-octanoyl-ACP hydro-lyase (rxn05390_c0), EC 4.2.1.0
   7-methyl-3-hydroxy-octanoyl-ACP <=> H2O + 7-methyl-trans-oct-2-enoyl-ACP  (cytosol_0)
   Genes: Limosilactobacillus_frumenti_MAG_01__testmultiplegenomes.RAST.CDS.500 or Limosilactobacillus_frumenti_MAG_01__testmultiplegenomes.RAST.CDS.508

109. 7-methyl-trans-oct-2-enoyl-ACP:NAD+ oxidoreductase (A-specific) (rxn05440_c0), EC 1.3.1.0
   NADH + H+ + 7-methyl-trans-oct-2-enoyl-ACP => NAD + 7-methyl-octanoyl-ACP  (cytosol_0)
   Genes: Limosilactobacillus_frumenti_MAG_01__testmultiplegenomes.RAST.CDS.496

110. 12-methyl-trans-tetra-dec-2-enoyl-ACP:NAD+ oxidoreductase (A-specific) (rxn05437_c0), EC 1.3.1.0
   NADH + H+ + 12-methyl-trans-tetra-dec-2-enoyl-ACP => NAD + 12-methyl-tetra-decanoyl-ACP  (cytosol_0)
   Genes: Limosilactobacillus_frumenti_MAG_01__testmultiplegenomes.RAST.CDS.496

111. ATP L selenomethione S adenosyltransferase (rxn03264_c0), EC 2.5.1.6
   H2O + ATP + Selenomethionine => Phosphate + PPi + H+ + Se-Adenosylselenomethionine  (cytosol_0)
   Genes: Limosilactobacillus_frumenti_MAG_01__testmultiplegenomes.RAST.CDS.1001

112. NAD kinase (dTTP) (rxn10060_c0), EC 2.7.1.23
   NAD + TTP => NADP + H+ + dTDP  (cytosol_0)
   Genes: Limosilactobacillus_frumenti_MAG_01__testmultiplegenomes.RAST.CDS.1551

113. methionyl aminopeptidase (rxn12638_c0)
   H2O + gly-pro-L => Glycine + L-Proline  (cytosol_0)
   Genes: Limosilactobacillus_frumenti_MAG_01__testmultiplegenomes.RAST.CDS.4 or Limosilactobacillus_frumenti_MAG_01__testmultiplegenomes.RAST.CDS.70

114. isopentadecanoyl-Diacylglycerol kinase (rxn10256_c0), EC 2.7.1.107
   ATP + 1,2-Diisopentadecanoyl-sn-glycerol <=> ADP + 1,2-diisopentadecanoyl-sn-glycerol 3-phosphate  (cytosol_0)
   Genes: Limosilactobacillus_frumenti_MAG_01__testmultiplegenomes.RAST.CDS.962

115. isopentadecanoyl-phosphatidate cytidylyltransferase (rxn10223_c0), EC 2.7.7.41
   CTP + 1,2-diisopentadecanoyl-sn-glycerol 3-phosphate => PPi + H+ + CDP-1,2-diisopentadecanoylglycerol  (cytosol_0)
   Genes: Limosilactobacillus_frumenti_MAG_01__testmultiplegenomes.RAST.CDS.372

116. 8-methyl-trans-dec-2-enoyl-ACP:NAD+ oxidoreductase (A-specific) (rxn05435_c0), EC 1.3.1.0
   NADH + H+ + 8-methyl-trans-dec-2-enoyl-ACP => NAD + 8-methyl-decanoyl-ACP  (cytosol_0)
   Genes: Limosilactobacillus_frumenti_MAG_01__testmultiplegenomes.RAST.CDS.496

117. diacylglycerol kinase (n-C18:1) (rxn08300_c0), EC 2.7.1.107
   ATP + 1,2-Diacyl-sn-glycerol dioctadec-11-enoyl <=> ADP + 1,2-dioctadec-11-enoyl-sn-glycerol 3-phosphate  (cytosol_0)
   Genes: Limosilactobacillus_frumenti_MAG_01__testmultiplegenomes.RAST.CDS.962

118. CDP-diacylglycerol synthetase (n-C18:1) (rxn08312_c0), EC 2.7.7.41
   CTP + 1,2-dioctadec-11-enoyl-sn-glycerol 3-phosphate => PPi + H+ + CDP-1,2-dioctadec-11-enoylglycerol  (cytosol_0)
   Genes: Limosilactobacillus_frumenti_MAG_01__testmultiplegenomes.RAST.CDS.372

119. diacylglycerol kinase (n-C16:0) (rxn08297_c0), EC 2.7.1.107
   ATP + 1,2-Diacyl-sn-glycerol dihexadecanoyl => ADP + 1,2-dihexadecanoyl-sn-glycerol 3-phosphate  (cytosol_0)
   Genes: Limosilactobacillus_frumenti_MAG_01__testmultiplegenomes.RAST.CDS.962

120. CDP-diacylglycerol synthetase (n-C16:0) (rxn08309_c0), EC 2.7.7.41
   CTP + 1,2-dihexadecanoyl-sn-glycerol 3-phosphate => PPi + H+ + CDP-1,2-dihexadecanoylglycerol  (cytosol_0)
   Genes: Limosilactobacillus_frumenti_MAG_01__testmultiplegenomes.RAST.CDS.372

121. 14-methyl-trans-pentadec-2-enoyl-ACP:NAD+ oxidoreductase (A-specific) (rxn05450_c0), EC 1.3.1.0
   NADH + H+ + 14-methyl-trans-pentadec-2-enoyl-ACP => NAD + 14-methyl-pentadecanoyl-ACP  (cytosol_0)
   Genes: Limosilactobacillus_frumenti_MAG_01__testmultiplegenomes.RAST.CDS.496

122. 13-methyl-trans-tetra-dec-2-enoyl-ACP:NAD+ oxidoreductase (A-specific) (rxn05443_c0), EC 1.3.1.0
   NADH + H+ + 13-methyl-trans-tetra-dec-2-enoyl-ACP => NAD + 13-methyl-tetra-decanoyl-ACP  (cytosol_0)
   Genes: Limosilactobacillus_frumenti_MAG_01__testmultiplegenomes.RAST.CDS.496

123. Undecaprenyl-diphospho-N-acetylmuramoyl-(N-acetylglucosamine)- (rxn03406_c0), EC 6.3.1.2
   ATP + NH3 + Undecaprenyl-diphospho-N-acetylmuramoyl-(N-acetylglucosamine)-L-alanyl-D-glutamyl-L-lysyl-D-alanyl-D-alanine => ADP + Phosphate + H+ + Undecaprenyl-diphospho-N-acetylmuramoyl-(N-acetylglucosamine)-L-alanyl-D-glutaminyl-L-lysyl-D-alanyl-D-alanine  (cytosol_0)
   Genes: Limosilactobacillus_frumenti_MAG_01__testmultiplegenomes.RAST.CDS.673

124. 10-methyl-trans-undec-2-enoyl-ACP:NAD+ oxidoreductase (A-specific) (rxn05448_c0), EC 1.3.1.0
   NADH + H+ + 10-methyl-trans-undec-2-enoyl-ACP => NAD + 10-methyl-undecanoyl-ACP  (cytosol_0)
   Genes: Limosilactobacillus_frumenti_MAG_01__testmultiplegenomes.RAST.CDS.496

125. 6-methyl-trans-hept-2-enoyl-ACP:NAD+ oxidoreductase (A-specific) (rxn05446_c0), EC 1.3.1.0
   NADH + H+ + 6-methyl-trans-hept-2-enoyl-ACP => NAD + 6-methyl-heptanoyl-ACP  (cytosol_0)
   Genes: Limosilactobacillus_frumenti_MAG_01__testmultiplegenomes.RAST.CDS.496

126. 11-methyl-3-hydroxy-dodecanoyl-ACP hydro-lyase (rxn05398_c0), EC 4.2.1.0
   11-methyl-3-hydroxy-dodecanoyl-ACP <=> H2O + 11-methyl-trans-dodec-2-enoyl-ACP  (cytosol_0)
   Genes: Limosilactobacillus_frumenti_MAG_01__testmultiplegenomes.RAST.CDS.500 or Limosilactobacillus_frumenti_MAG_01__testmultiplegenomes.RAST.CDS.508

127. 11-methyl-trans-dodec-2-enoyl-ACP:NAD+ oxidoreductase (A-specific) (rxn05442_c0), EC 1.3.1.0
   NADH + H+ + 11-methyl-trans-dodec-2-enoyl-ACP => NAD + 11-methyl-dodecanoyl-ACP  (cytosol_0)
   Genes: Limosilactobacillus_frumenti_MAG_01__testmultiplegenomes.RAST.CDS.496

128. guanylate kinase (GMP:dATP) (rxn09562_c0)
   H+ + dATP + GMP <=> GDP + dADP  (cytosol_0)
   Genes: Limosilactobacillus_frumenti_MAG_01__testmultiplegenomes.RAST.CDS.1162

129. RNA transcription (rxn13784_c0)
   => RNA transcription  (cytosol_0)
   Genes: (Limosilactobacillus_frumenti_MAG_01__testmultiplegenomes.RAST.CDS.1291 or Limosilactobacillus_frumenti_MAG_01__testmultiplegenomes.RAST.CDS.1297) and Limosilactobacillus_frumenti_MAG_01__testmultiplegenomes.RAST.CDS.900 and (Limosilactobacillus_frumenti_MAG_01__testmultiplegenomes.RAST.CDS.594 or Limosilactobacillus_frumenti_MAG_01__testmultiplegenomes.RAST.CDS.1055 or Limosilactobacillus_frumenti_MAG_01__testmultiplegenomes.RAST.CDS.1056 or Limosilactobacillus_frumenti_MAG_01__testmultiplegenomes.RAST.CDS.745) and (Limosilactobacillus_frumenti_MAG_01__testmultiplegenomes.RAST.CDS.745 or Limosilactobacillus_frumenti_MAG_01__testmultiplegenomes.RAST.CDS.1055 or Limosilactobacillus_frumenti_MAG_01__testmultiplegenomes.RAST.CDS.1056 or Limosilactobacillus_frumenti_MAG_01__testmultiplegenomes.RAST.CDS.594) and Limosilactobacillus_frumenti_MAG_01__testmultiplegenomes.RAST.CDS.647 and Limosilactobacillus_frumenti_MAG_01__testmultiplegenomes.RAST.CDS.281 and Limosilactobacillus_frumenti_MAG_01__testmultiplegenomes.RAST.CDS.565 and Limosilactobacillus_frumenti_MAG_01__testmultiplegenomes.RAST.CDS.968 and Limosilactobacillus_frumenti_MAG_01__testmultiplegenomes.RAST.CDS.648

130. 3-hydroxyacyl-[acyl-carrier-protein] dehydratase (n-C12:1) (rxn07976_c0), EC 4.2.1.61
   (R)-3-hydroxy-cis-dodec-5-enoyl-[acyl-carrier protein] <=> H2O + trans-3-cis-5-dodecenoyl-[acyl-carrier protein]  (cytosol_0)
   Genes: Limosilactobacillus_frumenti_MAG_01__testmultiplegenomes.RAST.CDS.500 or Limosilactobacillus_frumenti_MAG_01__testmultiplegenomes.RAST.CDS.508

131. murein D,D-carboxypeptidase (murein5p4p) (periplasm) (rxn08893_c0), EC 3.4.16.4
   H2O + two linked disacharide pentapeptide and tetrapeptide murein units (uncrosslinked, middle of chain) <=> D-Alanine + two linked disacharide tetrapeptide murein units (uncrosslinked, middle of chain)  (cytosol_0)
   Genes: Limosilactobacillus_frumenti_MAG_01__testmultiplegenomes.RAST.CDS.613 or Limosilactobacillus_frumenti_MAG_01__testmultiplegenomes.RAST.CDS.1344 or Limosilactobacillus_frumenti_MAG_01__testmultiplegenomes.RAST.CDS.1345

132. myristoyl-lipoteichoic acid synthesis (n=24), unlinked, D-alanine substituted (rxn10317_c0)
   24 ATP + 24 D-Alanine + Myristoyllipoteichoic acid (n=24), linked, unsubstituted => 24 PPi + 24 AMP + 50 H+ + Myristoyllipoteichoic acid (n=24), linked, D-alanine substituted  (cytosol_0)
   Genes: Limosilactobacillus_frumenti_MAG_01__testmultiplegenomes.RAST.CDS.792

133. isopentadecanoyl-lipoteichoic acid synthesis (n=24), unlinked, D-alanine substituted (rxn10322_c0)
   24 ATP + 24 D-Alanine + Isopentadecanoyllipoteichoic acid (n=24), linked, unsubstituted => 24 PPi + 24 AMP + 48 H+ + Isopentadecanoyllipoteichoic acid (n=24), linked, D-alanine substituted  (cytosol_0)
   Genes: Limosilactobacillus_frumenti_MAG_01__testmultiplegenomes.RAST.CDS.792

134. isotetradecanoyl-lipoteichoic acid synthesis (n=24), unlinked, D-alanine substituted (rxn10321_c0)
   24 ATP + 24 D-Alanine + Isotetradecanoyllipoteichoic acid (n=24), linked, unsubstituted => 24 PPi + 24 AMP + 48 H+ + Isotetradecanoyllipoteichoic acid (n=24), linked, D-alanine substituted  (cytosol_0)
   Genes: Limosilactobacillus_frumenti_MAG_01__testmultiplegenomes.RAST.CDS.792

135. palmitoyl-lipoteichoic acid synthesis (n=24), unlinked, D-alanine substituted (rxn10316_c0)
   24 ATP + 24 D-Alanine + Palmitoyllipoteichoic acid (n=24), linked, unsubstituted => 24 PPi + 24 AMP + 48 H+ + Palmitoyllipoteichoic acid (n=24), linked, D-alanine substituted  (cytosol_0)
   Genes: Limosilactobacillus_frumenti_MAG_01__testmultiplegenomes.RAST.CDS.792

136. isohexadecanoyl-lipoteichoic acid synthesis (n=24), unlinked, D-alanine substituted (rxn10324_c0)
   24 ATP + 24 D-Alanine + Isohexadecanoyllipoteichoic acid (n=24), linked, unsubstituted => 24 PPi + 24 AMP + 48 H+ + Isohexadecanoyllipoteichoic acid (n=24), linked, D-alanine substituted  (cytosol_0)
   Genes: Limosilactobacillus_frumenti_MAG_01__testmultiplegenomes.RAST.CDS.792

137. anteisopentadecanoyl-lipoteichoic acid synthesis (n=24), unlinked, D-alanine substituted (rxn10323_c0)
   24 ATP + 24 D-Alanine + Anteisopentadecanoyllipoteichoic acid (n=24), linked, unsubstituted => 24 PPi + 24 AMP + 47 H+ + Anteisopentadecanoyllipoteichoic acid (n=24), linked, D-alanine substituted  (cytosol_0)
   Genes: Limosilactobacillus_frumenti_MAG_01__testmultiplegenomes.RAST.CDS.792

138. D-alanine-poly(phosphoribitol) ligase (rxn10191_c0), EC 6.1.1.13
   45 ATP + 45 D-Alanine + Prenol-45n teichoic acid => 45 PPi + 45 AMP + 90 H+ + Prenol-45n teichoic acid-alanine substituted  (cytosol_0)
   Genes: Limosilactobacillus_frumenti_MAG_01__testmultiplegenomes.RAST.CDS.789 and Limosilactobacillus_frumenti_MAG_01__testmultiplegenomes.RAST.CDS.790 and Limosilactobacillus_frumenti_MAG_01__testmultiplegenomes.RAST.CDS.792

139. isoheptadecanoyl-lipoteichoic acid synthesis (n=24), unlinked, D-alanine substituted (rxn10319_c0)
   24 ATP + 24 D-Alanine + Isoheptadecanoyllipoteichoic acid (n=24), linked, unsubstituted => 24 PPi + 24 AMP + 48 H+ + Isoheptadecanoyllipoteichoic acid (n=24), linked, D-alanine substituted  (cytosol_0)
   Genes: Limosilactobacillus_frumenti_MAG_01__testmultiplegenomes.RAST.CDS.792

140. murein D,D-carboxypeptidase (murein5px4p) (periplasm) (rxn08890_c0), EC 3.4.16.4
   H2O + two disacharide linked murein units, pentapeptide crosslinked tetrapeptide (A2pm->D-ala) (middle of chain) <=> D-Alanine + two disacharide linked murein units, tetrapeptide corsslinked tetrapeptide (A2pm->D-ala) (middle of chain)  (cytosol_0)
   Genes: Limosilactobacillus_frumenti_MAG_01__testmultiplegenomes.RAST.CDS.613 or Limosilactobacillus_frumenti_MAG_01__testmultiplegenomes.RAST.CDS.1344 or Limosilactobacillus_frumenti_MAG_01__testmultiplegenomes.RAST.CDS.1345

141. anteisoheptadecanoyl-lipoteichoic acid synthesis (n=24), unlinked, D-alanine substituted (rxn10320_c0)
   24 ATP + 24 D-Alanine + Anteisoheptadecanoyllipoteichoic acid (n=24), linked, unsubstituted => 24 PPi + 24 AMP + 48 H+ + Anteisoheptadecanoyllipoteichoic acid (n=24), linked, D-alanine substituted  (cytosol_0)
   Genes: Limosilactobacillus_frumenti_MAG_01__testmultiplegenomes.RAST.CDS.792

142. stearoyl-lipoteichoic acid synthesis (n=24), unlinked, D-alanine substituted (rxn10318_c0)
   24 ATP + 24 D-Alanine + Stearoyllipoteichoic acid (n=24), linked, unsubstituted => 24 PPi + 24 AMP + 48 H+ + Stearoyllipoteichoic acid (n=24), linked, D-alanine substituted  (cytosol_0)
   Genes: Limosilactobacillus_frumenti_MAG_01__testmultiplegenomes.RAST.CDS.792

143. 14-methyl-3-hydroxy-hexa-decanoyl-ACP hydro-lyase (rxn05381_c0), EC 4.2.1.0
   14-methyl-3-hydroxy-hexa-decanoyl-ACP <=> H2O + 14-methyl-trans-hexa-dec-2-enoyl-ACP  (cytosol_0)
   Genes: Limosilactobacillus_frumenti_MAG_01__testmultiplegenomes.RAST.CDS.500 or Limosilactobacillus_frumenti_MAG_01__testmultiplegenomes.RAST.CDS.508

144. 14-methyl-trans-hexa-dec-2-enoyl-ACP:NAD+ oxidoreductase (A-specific) (rxn05438_c0), EC 1.3.1.0
   NADH + H+ + 14-methyl-trans-hexa-dec-2-enoyl-ACP => NAD + 14-methyl-hexa-decanoyl-ACP  (cytosol_0)
   Genes: Limosilactobacillus_frumenti_MAG_01__testmultiplegenomes.RAST.CDS.496

145. Acetyl-CoA:maltose O-acetyltransferase (rxn01133_c0), EC 2.3.1.79
   Acetyl-CoA + Maltose => CoA + Acetyl-maltose  (cytosol_0)
   Genes: Limosilactobacillus_frumenti_MAG_01__testmultiplegenomes.RAST.CDS.1206 or Limosilactobacillus_frumenti_MAG_01__testmultiplegenomes.RAST.CDS.1314 or Limosilactobacillus_frumenti_MAG_01__testmultiplegenomes.RAST.CDS.515